RNA degradation in an organism or community that the file does not name
Subsystem of matlab_r5 (LabFisUFV/lista-GEM), a genome-scale metabolic model of an organism or community that the file does not name. It holds 3 reactions and 2 genes.
The model file names no subsystems; reactions are grouped by the subsystem or pathway that their identifiers have in BiGG, VMH, KEGG or MetaCyc, so a group may be only a fragment of its pathway.

- 2-phospho-D-glyceric acid ⇌ H2O + phosphoenolpyruvate in the cytoplasm. enolase (EC 4.2.1.11), encoded by ODQ74427.1. Included by getModelFromHomology
- ATP + D-fructose 6-phosphate → ADP + D-fructose 1,6-bisphosphate + H+ in the cytoplasm. phosphofructokinase (EC 2.7.1.11), encoded by ODQ68926.1. Included by getModelFromHomology
- ATP + sedoheptulose 7-phosphate → ADP + H+ + sedoheptulose 1,7-bisphosphate in the cytoplasm. phosphofructokinase (s7p) (EC 2.7.1.11), encoded by ODQ68926.1. Included by getModelFromHomology

Genes: ODQ74427.1, ODQ68926.1